Propanoate metabolism in Eubacterium cellulosolvens 6
Subsystem of AGORA 1.03 Eubacterium cellulosolvens 6, a genome-scale metabolic model of Eubacterium cellulosolvens 6. It holds 7 reactions and 10 genes.

1. Acetoacetyl Coenzyme A:Acetate Coa-Transferase (AACOAT), EC 6.2.1.16
   acetoacetate + ATP + CoA => Acetoacetyl-CoA + AMP + Diphosphate  (cytosol)
   Genes: unknown gene and (g.2673.peg.2278 or g.2673.peg.2558 or g.2673.peg.1362 or g.2673.peg.2575)

2. 3-Oxopropanoate:NADP+ oxidoreductase (decarboxylating, CoA-acetylating) (MMSAD5)
   CoA + 3-oxopropanoate + NADP+ <=> H+ + Malonyl-CoA + NADPH  (cytosol)
   Genes: g.2673.peg.1499

3. Malonyl CoA pyruvate carboxytransferase (MALCOAPYRCT)
   Malonyl-CoA + pyruvate <=> Acetyl-CoA + Oxaloacetate  (cytosol)
   Genes: g.2673.peg.981

4. S 2 Methyl 3 oxopropanoyl CoA pyruvate carboxyltransferase (PYRCT)
   (S)-methylmalonyl-CoA(5-) + pyruvate <=> Oxaloacetate + Propanoyl-CoA  (cytosol)
   Genes: g.2673.peg.981

5. Phosphate acetyltransferase (PTA2), EC 2.3.1.222, 2.3.1.8
   phosphate + Propanoyl-CoA => CoA + Propanoyl phosphate  (cytosol)
   Genes: g.2673.peg.1641

6. Propionate kinase (PPAKr), EC 2.7.2.15
   ADP + Propanoyl phosphate <=> ATP + propionate  (cytosol)
   Genes: g.2673.peg.1862

7. 2-Oxobutanoate formate lyase (OBTFL), EC 2.3.1, 2.3.1.54
   2-Oxobutanoate + CoA => Formate + Propanoyl-CoA  (cytosol)
   Genes: g.2673.peg.1917 or g.2673.peg.41

Genes: g.2673.peg.2278, g.2673.peg.2558, g.2673.peg.1362, g.2673.peg.2575, g.2673.peg.981, g.2673.peg.1499, g.2673.peg.1917, g.2673.peg.41, g.2673.peg.1862, g.2673.peg.1641